Metabolic pathways - Mycoplasmoides pneumoniae M129-B7
KEGG pathway mpb01100
Organism: Mycoplasmoides pneumoniae M129-B7 (Prokaryotes > Bacteria > Mycoplasmatota > Mycoplasmoides)
Projected from a reference pathway through KEGG orthologs, so not all of it need apply to this organism.
Class: Pathway map

Glycolysis, core module involving three-carbon compounds (module M00002, complete in this genome):
1. Glycerone phosphate <=> D-Glyceraldehyde 3-phosphate. D-Glyceraldehyde 3-phosphate <=> Glycerone phosphate (R01015, EC 5.3.1.1). Catalysed by triosephosphate isomerase (TIM): C985_0633.
2. D-Glyceraldehyde 3-phosphate <=> 3-Phospho-D-glyceroyl phosphate. D-Glyceraldehyde 3-phosphate + Orthophosphate + NAD+ <=> 3-Phospho-D-glyceroyl phosphate + NADH + H+ (R01061, EC 1.2.1.12). Catalysed by glyceraldehyde 3-phosphate dehydrogenase (phosphorylating): C985_0437.
3. 3-Phospho-D-glyceroyl phosphate <=> 3-Phospho-D-glycerate. ATP + 3-Phospho-D-glycerate <=> ADP + 3-Phospho-D-glyceroyl phosphate (R01512, EC 2.7.2.3). Catalysed by phosphoglycerate kinase: C985_0436.
4. 3-Phospho-D-glycerate <=> 2-Phospho-D-glycerate. 2-Phospho-D-glycerate <=> 3-Phospho-D-glycerate (R01518, EC 5.4.2.12). Catalysed by 2,3-bisphosphoglycerate-independent phosphoglycerate mutase: C985_0632.
5. 2-Phospho-D-glycerate <=> Phosphoenolpyruvate. 2-Phospho-D-glycerate <=> Phosphoenolpyruvate + H2O (R00658, EC 4.2.1.11). Catalysed by enolase 1/2/3: C985_0611.
6. Phosphoenolpyruvate <=> Pyruvate. ATP + Pyruvate <=> ADP + Phosphoenolpyruvate (R00200, EC 2.7.1.40). Catalysed by pyruvate kinase: C985_0301.

Phosphate acetyltransferase-acetate kinase pathway, acetyl-CoA => acetate (module M00579, complete in this genome):
1. Acetyl-CoA <=> Acetyl phosphate. Acetyl-CoA + Orthophosphate <=> CoA + Acetyl phosphate (R00230, EC 2.3.1.8). Catalysed by phosphate acetyltransferase: C985_0435.
2. Acetyl phosphate <=> Acetate. ATP + Acetate <=> ADP + Acetyl phosphate (R00315, EC 2.7.2.1). Catalysed by acetate kinase: C985_0543.

UDP-Galf biosynthesis, UDP-Glc => UDP-Galf (module M01004, complete in this genome):
1. UDP-glucose <=> UDP-alpha-D-galactose (R00291, EC 5.1.3.2). Catalysed by UDP-glucose 4-epimerase: C985_0255.
2. UDP-alpha-D-galactose <=> UDP-alpha-D-galactofuranose (R00505, EC 5.4.99.9). Catalysed by UDP-galactopyranose mutase: C985_0277.

Glycolysis (Embden-Meyerhof pathway), glucose => pyruvate (module M00001, partly present):
1. alpha-D-Glucose <=> alpha-D-Glucose 6-phosphate. Reaction R01786 or R02189 or R09085. No gene is listed for this step.
2. alpha-D-Glucose 6-phosphate <=> D-Fructose 6-phosphate (R13199, EC 5.3.1.9). Catalysed by glucose-6-phosphate isomerase: C985_0248.
3. D-Fructose 6-phosphate <=> D-Fructose 1,6-bisphosphate. ATP + D-Fructose 6-phosphate <=> ADP + D-Fructose 1,6-bisphosphate (R00756, EC 2.7.1.11). Catalysed by 6-phosphofructokinase 1: C985_0300.
4. D-Fructose 1,6-bisphosphate <=> Glycerone phosphate + D-Glyceraldehyde 3-phosphate (R01068, EC 4.1.2.13). Catalysed by fructose-bisphosphate aldolase, class II: C985_0027.
5. Glycerone phosphate <=> D-Glyceraldehyde 3-phosphate. Reaction R01015 (C985_0633), as in step 1 of module M00002.
6. D-Glyceraldehyde 3-phosphate <=> 3-Phospho-D-glyceroyl phosphate. Reaction R01061 (C985_0437), as in step 2 of module M00002.
7. 3-Phospho-D-glyceroyl phosphate <=> 3-Phospho-D-glycerate. Reaction R01512 (C985_0436), as in step 3 of module M00002.
8. 3-Phospho-D-glycerate <=> 2-Phospho-D-glycerate. Reaction R01518 (C985_0632), as in step 4 of module M00002.
9. 2-Phospho-D-glycerate <=> Phosphoenolpyruvate. Reaction R00658 (C985_0611), as in step 5 of module M00002.
10. Phosphoenolpyruvate <=> Pyruvate. Reaction R00200 (C985_0301), as in step 6 of module M00002.

Reductive pentose phosphate cycle (Calvin cycle) (module M00165, partly present):
1. CO2 + D-Ribulose 1,5-bisphosphate <=> 3-Phospho-D-glycerate. Reaction R00024. No gene is listed for this step.
2. 3-Phospho-D-glycerate <=> 3-Phospho-D-glyceroyl phosphate. Reaction R01512 (C985_0436), as in step 3 of module M00002.
3. 3-Phospho-D-glyceroyl phosphate <=> D-Glyceraldehyde 3-phosphate. Reaction R01061 (C985_0437), as in step 2 of module M00002.
4. D-Glyceraldehyde 3-phosphate <=> Glycerone phosphate. Reaction R01015 (C985_0633), as in step 1 of module M00002.
5. D-Glyceraldehyde 3-phosphate + Glycerone phosphate <=> D-Fructose 1,6-bisphosphate. Reaction R01068 (C985_0027), as in step 4 of module M00001.
6. D-Fructose 1,6-bisphosphate <=> D-Fructose 6-phosphate. Reaction R00762. No gene is listed for this step.
7. D-Fructose 6-phosphate + D-Glyceraldehyde 3-phosphate <=> D-Erythrose 4-phosphate + D-Xylulose 5-phosphate (R01067, EC 2.2.1.1). Catalysed by transketolase: C985_0087.
8. D-Erythrose 4-phosphate + Glycerone phosphate <=> Sedoheptulose 1,7-bisphosphate. Sedoheptulose 1,7-bisphosphate <=> Glycerone phosphate + D-Erythrose 4-phosphate (R01829, EC 4.1.2.13). Catalysed by fructose-bisphosphate aldolase, class II: C985_0027.
9. From the product of step 7: D-Erythrose 4-phosphate + D-Fructose 6-phosphate <=> Sedoheptulose 7-phosphate + D-Glyceraldehyde 3-phosphate. Reaction R08575. No gene is listed for this step.
10. From the product of step 8: Sedoheptulose 1,7-bisphosphate <=> Sedoheptulose 7-phosphate. Reaction R01845. No gene is listed for this step.
11. Sedoheptulose 7-phosphate + D-Glyceraldehyde 3-phosphate <=> D-Ribose 5-phosphate + D-Xylulose 5-phosphate (R01641, EC 2.2.1.1). Catalysed by transketolase: C985_0087.
12. D-Ribose 5-phosphate <=> D-Ribulose 5-phosphate (R01056, EC 5.3.1.6). Catalysed by ribose 5-phosphate isomerase B: C985_0600.
13. From the product of step 11: D-Xylulose 5-phosphate <=> D-Ribulose 5-phosphate. D-Ribulose 5-phosphate <=> D-Xylulose 5-phosphate (R01529, EC 5.1.3.1). Catalysed by ribulose-phosphate 3-epimerase: C985_0249.
14. D-Ribulose 5-phosphate <=> D-Ribulose 1,5-bisphosphate. Reaction R01523. No gene is listed for this step.

Deoxyribonucleotide biosynthesis, ADP/GDP/CDP/UDP => dATP/dGTP/dCTP/dUTP (module M00053, partly present):
1. ADP <=> dADP. dADP + Thioredoxin disulfide + H2O <=> Thioredoxin + ADP (R02017, EC 1.17.4.1). Catalysed by ribonucleoside-diphosphate reductase alpha chain: C985_0330; ribonucleoside-diphosphate reductase beta chain: C985_0328.
2. dADP <=> dATP. Reaction R01137. No gene is listed for this step.
3. New starting compound: GDP <=> dGDP. dGDP + Thioredoxin disulfide + H2O <=> GDP + Thioredoxin (R02019, EC 1.17.4.1). Catalysed by ribonucleoside-diphosphate reductase alpha chain: C985_0330; ribonucleoside-diphosphate reductase beta chain: C985_0328.
4. dGDP <=> dGTP. Reaction R01857. No gene is listed for this step.
5. New starting compound: CDP <=> dCDP. dCDP + Thioredoxin disulfide + H2O <=> Thioredoxin + CDP (R02024, EC 1.17.4.1). Catalysed by ribonucleoside-diphosphate reductase alpha chain: C985_0330; ribonucleoside-diphosphate reductase beta chain: C985_0328.
6. dCDP <=> dCTP. Reaction R02326. No gene is listed for this step.
7. New starting compound: UDP <=> dUDP. dUDP + Thioredoxin disulfide + H2O <=> Thioredoxin + UDP (R02018, EC 1.17.4.1). Catalysed by ribonucleoside-diphosphate reductase alpha chain: C985_0330; ribonucleoside-diphosphate reductase beta chain: C985_0328.
8. dUDP <=> dUTP. Reaction R02331. No gene is listed for this step.

Ascorbate degradation, ascorbate => D-xylulose-5P (module M00550, partly present):
1. Ascorbate <=> L-Ascorbate 6-phosphate. Protein N(pi)-phospho-L-histidine + Ascorbate <=> Protein histidine + L-Ascorbate 6-phosphate (R07671, EC 2.7.1.194). Catalysed by ascorbate PTS system EIIA or EIIAB component: C985_0502; ascorbate PTS system EIIB component: C985_0503; ascorbate PTS system EIIC component: C985_0504.
2. L-Ascorbate 6-phosphate <=> 3-Dehydro-L-gulonate 6-phosphate. Reaction R07677. No gene is listed for this step.
3. 3-Dehydro-L-gulonate 6-phosphate <=> L-Xylulose 5-phosphate. 3-Dehydro-L-gulonate 6-phosphate + H+ <=> L-Xylulose 5-phosphate + CO2 (R07125, EC 4.1.1.85). Catalysed by 3-dehydro-L-gulonate-6-phosphate decarboxylase: ulaD (C985_0501).
4. L-Xylulose 5-phosphate <=> L-Ribulose 5-phosphate. L-Ribulose 5-phosphate <=> L-Xylulose 5-phosphate (R03244, EC 5.1.3.22). Catalysed by L-ribulose-5-phosphate 3-epimerase: C985_0500.
5. L-Ribulose 5-phosphate <=> D-Xylulose 5-phosphate (R05850, EC 5.1.3.4). Catalysed by L-ribulose-5-phosphate 4-epimerase: araD (C985_0506).

C1-unit interconversion, prokaryotes (module M00140, partly present):
1. Tetrahydrofolate <=> 5,10-Methylenetetrahydrofolate. 5,10-Methylenetetrahydrofolate + Glycine + H2O <=> Tetrahydrofolate + L-Serine (R00945, EC 2.1.2.1). Catalysed by glycine hydroxymethyltransferase: glyA (C985_0587).
2. 5,10-Methylenetetrahydrofolate <=> 5,10-Methenyltetrahydrofolate. 5,10-Methylenetetrahydrofolate + NADP+ <=> 5,10-Methenyltetrahydrofolate + NADPH (R01220, EC 1.5.1.5). Catalysed by methylenetetrahydrofolate dehydrogenase (NADP+) / methenyltetrahydrofolate cyclohydrolase: C985_0017.
3. 5,10-Methenyltetrahydrofolate <=> 10-Formyltetrahydrofolate. 5,10-Methenyltetrahydrofolate + H2O <=> 10-Formyltetrahydrofolate + H+ (R01655, EC 3.5.4.9). Catalysed by methylenetetrahydrofolate dehydrogenase (NADP+) / methenyltetrahydrofolate cyclohydrolase: C985_0017.
4. 10-Formyltetrahydrofolate <=> Tetrahydrofolate. Reaction R00943. No gene is listed for this step.

Pyrimidine deoxyribonucleotide biosynthesis, UDP => dTTP (module M00938, partly present):
1. UDP <=> dUDP. Reaction R02018 (C985_0330, C985_0328), as in step 7 of module M00053.
2. dUDP <=> dUTP. Reaction R02331. No gene is listed for this step.
3. dUTP <=> dUMP. Reaction R02100. No gene is listed for this step.
4. dUMP <=> dTMP. dUMP + 5,10-Methylenetetrahydrofolate <=> Dihydrofolate + dTMP (R02101, EC 2.1.1.45). Catalysed by thymidylate synthase: C985_0326.
5. dTMP <=> dTDP. ATP + dTMP <=> ADP + dTDP (R02094, EC 2.7.4.9). Catalysed by dTMP kinase: C985_0006.
6. dTDP <=> dTTP. Reaction R02093. No gene is listed for this step.

Further reactions:
- Dihydrofolate <=> Tetrahydrofolate. Tetrahydrofolate + NAD+ <=> Dihydrofolate + NADH + H+ (R00936, EC 1.5.1.3). Catalysed by dihydrofolate reductase: C985_0327.
- Dihydrofolate <=> Tetrahydrofolate. Tetrahydrofolate + NADP+ <=> Dihydrofolate + NADPH + H+ (R00939, EC 1.5.1.3). Catalysed by dihydrofolate reductase: C985_0327.
- L-Methionine <=> S-Adenosyl-L-methionine. Orthophosphate + Diphosphate + S-Adenosyl-L-methionine <=> ATP + L-Methionine + H2O (R00177, EC 2.5.1.6). Catalysed by S-adenosylmethionine synthetase: C985_0062.
- alpha-D-Glucose 6-phosphate <=> beta-D-Glucose 6-phosphate (R02739, EC 5.3.1.9). Catalysed by glucose-6-phosphate isomerase: C985_0248.
- L-Glutamate <=> L-Glutamyl-tRNA(Glu). tRNA(Glu) + L-Glutamate + ATP <=> L-Glutamyl-tRNA(Glu) + Diphosphate + AMP (R05578, EC 6.1.1.17, 6.1.1.24). Catalysed by glutamyl-tRNA synthetase: C985_0683.
- Glycine <=> Ammonia. Glycine + Tetrahydrofolate + NAD+ <=> 5,10-Methylenetetrahydrofolate + Ammonia + CO2 + NADH + H+ (R01221, EC 1.4.1.27). Catalysed by dihydrolipoyl dehydrogenase: C985_0393.
- Guanosine <=> alpha-D-Ribose 1-phosphate. Guanosine + Orthophosphate <=> Guanine + alpha-D-Ribose 1-phosphate (R02147, EC 2.4.2.1). Catalysed by purine-nucleoside phosphorylase: C985_0065.
- Riboflavin <=> FMN. ATP + Riboflavin <=> ADP + FMN (R00549, EC 2.7.1.26). Catalysed by riboflavin kinase / FMN adenylyltransferase: C985_0158.
- FMN <=> FAD. ATP + FMN <=> Diphosphate + FAD (R00161, EC 2.7.7.2). Catalysed by riboflavin kinase / FMN adenylyltransferase: C985_0158.
- Adenylyl-[sulfur-carrier protein] <=> Thiocarboxy-[sulfur-carrier protein]. [Enzyme]-S-sulfanylcysteine + Adenylyl-[sulfur-carrier protein] + Reduced acceptor <=> AMP + Thiocarboxy-[sulfur-carrier protein] + [Enzyme]-cysteine + Acceptor (R07461, EC 2.8.1.4). Catalysed by tRNA uracil 4-sulfurtransferase: C985_0560.
- Nicotinate D-ribonucleotide <=> Deamino-NAD+. ATP + Nicotinate D-ribonucleotide <=> Diphosphate + Deamino-NAD+ (R03005, EC 2.7.7.18). Catalysed by nicotinate-nucleotide adenylyltransferase: C985_0342.
- Deamino-NAD+ <=> NAD+. ATP + Deamino-NAD+ + Ammonia <=> AMP + Diphosphate + NAD+ (R00189, EC 6.3.1.5). Catalysed by NAD+ synthase: C985_0573.
- Enzyme N6-(dihydrolipoyl)lysine <=> Enzyme N6-(lipoyl)lysine. Enzyme N6-(dihydrolipoyl)lysine + NAD+ <=> Enzyme N6-(lipoyl)lysine + NADH + H+ (R07618, EC 1.8.1.4). Catalysed by dihydrolipoyl dehydrogenase: C985_0393.
- D-Mannose 6-phosphate <=> D-Mannose 1-phosphate (R01818, EC 5.4.2.8). Catalysed by phosphomannomutase: C985_0069.
- D-Glucose 1-phosphate <=> UDP-glucose. UTP + D-Glucose 1-phosphate <=> Diphosphate + UDP-glucose (R00289, EC 2.7.7.9). Catalysed by UTP--glucose-1-phosphate uridylyltransferase: C985_0670.
- Inosine <=> Hypoxanthine. Inosine + Orthophosphate <=> Hypoxanthine + alpha-D-Ribose 1-phosphate (R01863, EC 2.4.2.1). Catalysed by purine-nucleoside phosphorylase: C985_0065.
- Thiamin monophosphate <=> Thiamine. Thiamin monophosphate + H2O <=> Thiamine + Orthophosphate (R02135, EC 3.1.3.100). Catalysed by ribosome biogenesis GTPase / thiamine phosphate phosphatase: C985_0247.
- Carbamoyl phosphate <=> L-Citrulline. Carbamoyl phosphate + L-Ornithine <=> Orthophosphate + L-Citrulline (R01398, EC 2.1.3.3). Catalysed by ornithine carbamoyltransferase: C985_01020.
- Dephospho-CoA <=> CoA. ATP + Dephospho-CoA <=> ADP + CoA (R00130, EC 2.7.1.24). Catalysed by dephospho-CoA kinase: C985_0385.
- AMP <=> ADP. ATP + AMP <=> 2 ADP (R00127, EC 2.7.4.3). Catalysed by adenylate kinase: C985_0185.
- GMP <=> GDP. ATP + GMP <=> ADP + GDP (R00332, EC 2.7.4.8). Catalysed by guanylate kinase: C985_0244.
- UMP <=> UDP. ATP + UMP <=> ADP + UDP (R00158, EC 2.7.4.22). Catalysed by uridylate kinase: C985_0636.
- Dihydrolipoylprotein <=> Lipoylprotein. Dihydrolipoylprotein + NAD+ <=> Lipoylprotein + NADH + H+ (R03815, EC 1.8.1.4). Catalysed by dihydrolipoyl dehydrogenase: C985_0393.
- 1-Acyl-sn-glycerol 3-phosphate <=> Phosphatidate. Phosphatidate + CoA <=> 1-Acyl-sn-glycerol 3-phosphate + Acyl-CoA (R02241, EC 2.3.1.51). Catalysed by 1-acyl-sn-glycerol-3-phosphate acyltransferase: C985_0297.
- Phosphatidate <=> CDP-diacylglycerol. CTP + Phosphatidate <=> Diphosphate + CDP-diacylglycerol (R01799, EC 2.7.7.41). Catalysed by phosphatidate cytidylyltransferase: C985_0640.
- D-Ribose 5-phosphate <=> 5-Phospho-alpha-D-ribose 1-diphosphate. ATP + D-Ribose 5-phosphate <=> AMP + 5-Phospho-alpha-D-ribose 1-diphosphate (R01049, EC 2.7.6.1). Catalysed by ribose-phosphate pyrophosphokinase: C985_0076.
- 2-Oxoadipate <=> Glutaryl-CoA. 2-Oxoadipate + CoA + NAD+ <=> Glutaryl-CoA + CO2 + NADH + H+ (R01933, EC 1.2.1.-). Catalysed by dihydrolipoyl dehydrogenase: C985_0393.
- Octanoic acid <=> [Lipoyl-carrier protein E2]-N6-octanoyl-L-lysine. ATP + Octanoic acid + Lipoyl-carrier protein E2 <=> [Lipoyl-carrier protein E2]-N6-octanoyl-L-lysine + AMP + Diphosphate (R12429, EC 6.3.1.20). Catalysed by lipoate---protein ligase: C985_0392.
- CoA <=> Acyl-carrier protein. CoA + Apo-[acyl-carrier protein] <=> Adenosine 3',5'-bisphosphate + Acyl-carrier protein (R01625, EC 2.7.8.7). Catalysed by holo-[acyl-carrier protein] synthase: C985_0296.
- Propanoyl-CoA <=> Propanoyl phosphate. Propanoyl-CoA + Orthophosphate <=> Propanoyl phosphate + CoA (R00921, EC 2.3.1.8). Catalysed by phosphate acetyltransferase: C985_0435.
- Ammonia <=> Carbamoyl phosphate. ATP + Ammonia + HCO3- <=> ADP + Carbamoyl phosphate + H2O (R00150, EC 2.7.2.2). Catalysed by carbamate kinase: C985_0312.
- Pyruvate <=> Acetyl-CoA. Pyruvate + CoA + NAD+ <=> Acetyl-CoA + CO2 + NADH + H+ (R00209, EC 1.2.1.104). Catalysed by pyruvate dehydrogenase E1 component subunit alpha: C985_0396; pyruvate dehydrogenase E1 component subunit beta: C985_0395; dihydrolipoyl dehydrogenase: C985_0393; pyruvate dehydrogenase E2 component (dihydrolipoyllysine-residue acetyltransferase): C985_0394.
- Pyruvate <=> (S)-Lactate. (S)-Lactate + NAD+ <=> Pyruvate + NADH + H+ (R00703, EC 1.1.1.27). Catalysed by L-lactate dehydrogenase: C985_0679.
- Phosphoenolpyruvate <=> Pyruvate. Nucleoside triphosphate + Pyruvate <=> NDP + Phosphoenolpyruvate (R02320, EC 2.7.1.40). Catalysed by pyruvate kinase: C985_0301.
- 2-Oxoglutarate <=> Succinyl-CoA. 2-Oxoglutarate + CoA + NAD+ <=> Succinyl-CoA + CO2 + NADH + H+ (R08549, EC 1.2.1.105). Catalysed by dihydrolipoyl dehydrogenase: C985_0393.
- GTP <=> Guanosine 3'-diphosphate 5'-triphosphate. ATP + GTP <=> AMP + Guanosine 3'-diphosphate 5'-triphosphate (R00429, EC 2.7.6.5). Catalysed by GTP diphosphokinase / guanosine-3',5'-bis(diphosphate) 3'-diphosphatase: C985_0400.
- Guanosine 3',5'-bis(diphosphate) <=> GDP. Guanosine 3',5'-bis(diphosphate) + H2O <=> GDP + Diphosphate (R00336, EC 3.1.7.2). Catalysed by GTP diphosphokinase / guanosine-3',5'-bis(diphosphate) 3'-diphosphatase: C985_0400.
- GDP <=> GTP. GTP + Pyruvate <=> GDP + Phosphoenolpyruvate (R00430, EC 2.7.1.40). Catalysed by pyruvate kinase: C985_0301.
- Guanine <=> GMP. GMP + Diphosphate <=> Guanine + 5-Phospho-alpha-D-ribose 1-diphosphate (R01229, EC 2.4.2.8). Catalysed by hypoxanthine phosphoribosyltransferase: C985_0677.
- Xanthine <=> Xanthosine 5'-phosphate. Xanthosine 5'-phosphate + Diphosphate <=> Xanthine + 5-Phospho-alpha-D-ribose 1-diphosphate (R02142, EC 2.4.2.8). Catalysed by hypoxanthine phosphoribosyltransferase: C985_0677.
- Xanthosine <=> Xanthine. Xanthosine + Orthophosphate <=> Xanthine + alpha-D-Ribose 1-phosphate (R02297, EC 2.4.2.1). Catalysed by purine-nucleoside phosphorylase: C985_0065.
- Deoxyguanosine <=> Guanine. Deoxyguanosine + Orthophosphate <=> Guanine + 2-Deoxy-D-ribose 1-phosphate (R01969, EC 2.4.2.1). Catalysed by purine-nucleoside phosphorylase: C985_0065.
- Dihydrofolate <=> Folate. Dihydrofolate + NAD+ <=> Folate + NADH + H+ (R02235, EC 1.5.1.3). Catalysed by dihydrofolate reductase: C985_0327.
- Folate <=> Tetrahydrofolate. Tetrahydrofolate + 2 NAD+ <=> Folate + 2 NADH + 2 H+ (R00937, EC 1.5.1.3). Catalysed by dihydrofolate reductase: C985_0327.
- Folinic acid <=> 5,10-Methenyltetrahydrofolate. ATP + Folinic acid + H+ <=> ADP + Orthophosphate + 5,10-Methenyltetrahydrofolate (R02301, EC 6.3.3.2). Catalysed by 5-formyltetrahydrofolate cyclo-ligase: C985_0353.
- Tetrahydrofolate <=> 10-Formyltetrahydrofolate. L-Methionyl-tRNA + 10-Formyltetrahydrofolate <=> Tetrahydrofolate + N-Formylmethionyl-tRNA (R03940, EC 2.1.2.9). Catalysed by methionyl-tRNA formyltransferase: C985_0553.
- Folate <=> Tetrahydrofolate. Tetrahydrofolate + 2 NADP+ <=> Folate + 2 NADPH + 2 H+ (R00940, EC 1.5.1.3). Catalysed by dihydrofolate reductase: C985_0327.
- Dihydrofolate <=> Folate. Dihydrofolate + NADP+ <=> Folate + NADPH + H+ (R02236, EC 1.5.1.3). Catalysed by dihydrofolate reductase: C985_0327.
- Adenosine <=> Adenine. Adenosine + Orthophosphate <=> Adenine + alpha-D-Ribose 1-phosphate (R01561, EC 2.4.2.1). Catalysed by purine-nucleoside phosphorylase: C985_0065.
- AMP <=> Adenine. AMP + Diphosphate <=> Adenine + 5-Phospho-alpha-D-ribose 1-diphosphate (R00190, EC 2.4.2.7). Catalysed by adenine phosphoribosyltransferase: C985_0398.
- dATP <=> dADP. dATP + Pyruvate <=> dADP + Phosphoenolpyruvate (R01138, EC 2.7.1.40). Catalysed by pyruvate kinase: C985_0301.
- dADP <=> dAMP. ATP + dAMP <=> ADP + dADP (R01547, EC 2.7.4.3). Catalysed by adenylate kinase: C985_0185.
- Deoxyadenosine <=> Adenine. Deoxyadenosine + Orthophosphate <=> Adenine + 2-Deoxy-D-ribose 1-phosphate (R02557, EC 2.4.2.1). Catalysed by purine-nucleoside phosphorylase: C985_0065.
- 1-(5'-Phosphoribosyl)-5-amino-4-imidazolecarboxamide <=> 5-Amino-4-imidazolecarboxyamide. 1-(5'-Phosphoribosyl)-5-amino-4-imidazolecarboxamide + Diphosphate <=> 5-Amino-4-imidazolecarboxyamide + 5-Phospho-alpha-D-ribose 1-diphosphate (R04378, EC 2.4.2.7). Catalysed by adenine phosphoribosyltransferase: C985_0398.
- Hypoxanthine <=> Deoxyinosine. Deoxyinosine + Orthophosphate <=> Hypoxanthine + 2-Deoxy-D-ribose 1-phosphate (R02748, EC 2.4.2.1). Catalysed by purine-nucleoside phosphorylase: C985_0065.
- IMP <=> Hypoxanthine. IMP + Diphosphate <=> Hypoxanthine + 5-Phospho-alpha-D-ribose 1-diphosphate (R01132, EC 2.4.2.8). Catalysed by hypoxanthine phosphoribosyltransferase: C985_0677.
- D-Fructose 1-phosphate <=> Glycerone phosphate. D-Fructose 1-phosphate <=> Glycerone phosphate + D-Glyceraldehyde (R02568, EC 4.1.2.13). Catalysed by fructose-bisphosphate aldolase, class II: C985_0027.
- D-Fructose 1-phosphate <=> D-Fructose 1,6-bisphosphate. ATP + D-Fructose 1-phosphate <=> ADP + D-Fructose 1,6-bisphosphate (R13203, EC 2.7.1.56). Catalysed by 1-phosphofructokinase: C985_0083.
- D-Fructose <=> D-Fructose 1-phosphate. Protein N(pi)-phospho-L-histidine + D-Fructose <=> Protein histidine + D-Fructose 1-phosphate (R03232, EC 2.7.1.202). Catalysed by fructose PTS system EIIBC or EIIC component: C985_0082.
- alpha-D-Glucose 6-phosphate <=> alpha-D-Glucose. Protein N(pi)-phospho-L-histidine + D-Glucose <=> Protein histidine + alpha-D-Glucose 6-phosphate (R02738, EC 2.7.1.199). Catalysed by glucose PTS system EIICBA or EIICB component: C985_0205.
- Cytidine <=> Uridine. Cytidine + H2O <=> Uridine + Ammonia (R01878, EC 3.5.4.5). Catalysed by cytidine deaminase: C985_0068.
- CMP <=> Cytidine. ATP + Cytidine <=> ADP + CMP (R00513, EC 2.7.1.48). Catalysed by uridine kinase: C985_0572.
- CMP <=> Cytidine. UTP + Cytidine <=> UDP + CMP (R00516). Catalysed by uridine kinase: C985_0572.
- CMP <=> Cytidine. GTP + Cytidine <=> GDP + CMP (R00517, EC 2.7.1.48). Catalysed by uridine kinase: C985_0572.
- CMP <=> Cytidine. dATP + Cytidine <=> dADP + CMP (R01548). Catalysed by uridine kinase: C985_0572.
- CMP <=> Cytidine. dGTP + Cytidine <=> dGDP + CMP (R02091). Catalysed by uridine kinase: C985_0572.
- CMP <=> Cytidine. dCTP + Cytidine <=> dCDP + CMP (R02371). Catalysed by uridine kinase: C985_0572.
- CMP <=> Cytidine. dUTP + Cytidine <=> dUDP + CMP (R02372). Catalysed by uridine kinase: C985_0572.
- CDP <=> CMP. ATP + CMP <=> ADP + CDP (R00512, EC 2.7.4.25). Catalysed by CMP/dCMP kinase: C985_0484.
- dUDP <=> dUMP. ATP + dUMP <=> ADP + dUDP (R02098, EC 2.7.4.9). Catalysed by dTMP kinase: C985_0006.
- L-Serine <=> 5,10-Methylenetetrahydromethanopterin. L-Serine + 5,6,7,8-Tetrahydromethanopterin <=> 5,10-Methylenetetrahydromethanopterin + Glycine + H2O (R09099, EC 2.1.2.1). Catalysed by glycine hydroxymethyltransferase: glyA.
- UMP <=> Uracil. UMP + Diphosphate <=> Uracil + 5-Phospho-alpha-D-ribose 1-diphosphate (R00966, EC 2.4.2.9). Catalysed by uracil phosphoribosyltransferase: C985_0035.
- UMP <=> Uridine. UTP + Uridine <=> UDP + UMP (R00967). Catalysed by uridine kinase: C985_0572.
- UMP <=> Uridine. GTP + Uridine <=> GDP + UMP (R00968, EC 2.7.1.48). Catalysed by uridine kinase: C985_0572.
- UMP <=> Uridine. ITP + Uridine <=> IDP + UMP (R00970). Catalysed by uridine kinase: C985_0572.
- UMP <=> Uridine. dGTP + Uridine <=> dGDP + UMP (R01880). Catalysed by uridine kinase: C985_0572.
- UMP <=> Uridine. dTTP + Uridine <=> dTDP + UMP (R02097). Catalysed by uridine kinase: C985_0572.
- UMP <=> Uridine. dCTP + Uridine <=> dCDP + UMP (R02327). Catalysed by uridine kinase: C985_0572.
- UMP <=> Uridine. dUTP + Uridine <=> dUDP + UMP (R02332). Catalysed by uridine kinase: C985_0572.
- Thiamin diphosphate <=> Thiamin monophosphate. Thiamin diphosphate + H2O <=> Thiamin monophosphate + Orthophosphate (R00615, EC 3.6.1.-). Catalysed by ribosome biogenesis GTPase / thiamine phosphate phosphatase: C985_0247.
- Thiamin diphosphate <=> Thiamin triphosphate. Thiamin diphosphate + ADP <=> Thiamin triphosphate + AMP (R11319, EC 2.7.4.3). Catalysed by adenylate kinase: C985_0185.
- Nicotinate D-ribonucleoside <=> Nicotinate. Nicotinate D-ribonucleoside + Orthophosphate <=> Nicotinate + alpha-D-Ribose 1-phosphate + H+ (R02295, EC 2.4.2.1). Catalysed by purine-nucleoside phosphorylase: C985_0065.
- NAD+ <=> NADP+. ATP + NAD+ <=> ADP + NADP+ (R00104, EC 2.7.1.23). Catalysed by NAD+ kinase: ppnK (C985_0265).
- dGDP <=> dGTP. dGTP + Pyruvate <=> dGDP + Phosphoenolpyruvate (R01858, EC 2.7.1.40). Catalysed by pyruvate kinase: C985_0301.
- dGDP <=> dGMP. ATP + dGMP <=> ADP + dGDP (R02090, EC 2.7.4.8). Catalysed by guanylate kinase: C985_0244.
- dCDP <=> dCMP. ATP + dCMP <=> ADP + dCDP (R01665, EC 2.7.4.25). Catalysed by CMP/dCMP kinase: C985_0484.
- L-Citrulline <=> L-Arginine. L-Arginine + H2O <=> L-Citrulline + Ammonia (R00552, EC 3.5.3.6). Catalysed by arginine deiminase: C985_01010, C985_0571.
- Thymine <=> Thymidine. Thymidine + Orthophosphate <=> Thymine + 2-Deoxy-D-ribose 1-phosphate (R01570, EC 2.4.2.4). Catalysed by thymidine phosphorylase: C985_0067.
- Thymidine <=> dTMP. ATP + Thymidine <=> ADP + dTMP (R01567, EC 2.7.1.21). Catalysed by thymidine kinase: C985_0044.
- Tetrahydrobiopterin <=> 7,8-Dihydrobiopterin. Tetrahydrobiopterin + NADP+ <=> 7,8-Dihydrobiopterin + NADPH + H+ (R11765, EC 1.5.1.3). Catalysed by dihydrofolate reductase: C985_0327.
- Propanoate <=> Propanoyl phosphate. ATP + Propanoate <=> ADP + Propanoyl phosphate (R01353, EC 2.7.2.1). Catalysed by acetate kinase: C985_0543.
- D-Tagatose 6-phosphate <=> D-Tagatose 1,6-bisphosphate. D-Tagatose 6-phosphate + ATP <=> D-Tagatose 1,6-bisphosphate + ADP (R03236, EC 2.7.1.11). Catalysed by 6-phosphofructokinase 1: C985_0300.
- D-Tagatose 6-phosphate <=> D-Tagatose 1,6-bisphosphate. CTP + D-Tagatose 6-phosphate <=> CDP + D-Tagatose 1,6-bisphosphate (R03237, EC 2.7.1.11). Catalysed by 6-phosphofructokinase 1: C985_0300.
- D-Tagatose 6-phosphate <=> D-Tagatose 1,6-bisphosphate. UTP + D-Tagatose 6-phosphate <=> UDP + D-Tagatose 1,6-bisphosphate (R03238, EC 2.7.1.11). Catalysed by 6-phosphofructokinase 1: C985_0300.
- D-Tagatose 6-phosphate <=> D-Tagatose 1,6-bisphosphate. ITP + D-Tagatose 6-phosphate <=> IDP + D-Tagatose 1,6-bisphosphate (R03239, EC 2.7.1.11). Catalysed by 6-phosphofructokinase 1: C985_0300.
- 3'-Phosphoadenylyl sulfate <=> Adenylyl sulfate. 3'-Phosphoadenylyl sulfate + H2O <=> Adenylyl sulfate + Orthophosphate (R00508, EC 3.1.3.7). Catalysed by bifunctional oligoribonuclease and PAP phosphatase NrnA: C985_0141, C985_0559.
- UDP-L-arabinose <=> UDP-L-arabinofuranose (R09009, EC 5.4.99.9). Catalysed by UDP-galactopyranose mutase: C985_0277.
- sn-Glycerol 3-phosphate <=> Glycerone phosphate. sn-Glycerol 3-phosphate + Oxygen <=> Glycerone phosphate + Hydrogen peroxide (R00846, EC 1.1.3.21). Catalysed by glycerol-3-phosphate oxidase: C985_0051.
- sn-Glycerol 3-phosphate <=> Glycerol. ATP + Glycerol <=> ADP + sn-Glycerol 3-phosphate (R00847, EC 2.7.1.30). Catalysed by glycerol kinase: glpK (C985_0050).
- sn-Glycerol 3-phosphate <=> 1-Acyl-sn-glycerol 3-phosphate. Acyl phosphate + sn-Glycerol 3-phosphate <=> 1-Acyl-sn-glycerol 3-phosphate + Orthophosphate (R12241, EC 2.3.1.275). Catalysed by acyl phosphate:glycerol-3-phosphate acyltransferase: C985_0355.
- 1,2-Diacyl-sn-glycerol <=> 3-D-Glucosyl-1,2-diacylglycerol. UDP-glucose + 1,2-Diacyl-sn-glycerol <=> UDP + 3-D-Glucosyl-1,2-diacylglycerol (R02689, EC 2.4.1.315). Catalysed by processive 1,2-diacylglycerol beta-glycosyltransferase: C985_0491.
- 3-D-Glucosyl-1,2-diacylglycerol <=> Diglucosyldiacylglycerol. 3-D-Glucosyl-1,2-diacylglycerol + UDP-glucose <=> Diglucosyldiacylglycerol + UDP (R04377, EC 2.4.1.315). Catalysed by processive 1,2-diacylglycerol beta-glycosyltransferase: C985_0491.
- CDP-diacylglycerol <=> Phosphatidylglycerophosphate. CDP-diacylglycerol + sn-Glycerol 3-phosphate <=> CMP + Phosphatidylglycerophosphate (R01801, EC 2.7.8.5). Catalysed by CDP-diacylglycerol---glycerol-3-phosphate 3-phosphatidyltransferase: C985_0251.
- D-Glucose 6-phosphate <=> D-Fructose 6-phosphate (R00771, EC 5.3.1.9). Catalysed by glucose-6-phosphate isomerase: C985_0248.
- Cys-Gly <=> Glycine + L-Cysteine. Cys-Gly + H2O <=> L-Cysteine + Glycine (R00899, EC 3.4.11.1). Catalysed by leucyl aminopeptidase: C985_0583.
- R-S-Cysteinylglycine <=> S-Substituted L-cysteine. R-S-Cysteinylglycine + H2O <=> S-Substituted L-cysteine + Glycine (R04951, EC 3.4.11.1). Catalysed by leucyl aminopeptidase: C985_0583.
- Peptide <=> L-Proline. Peptide + H2O <=> L-Proline + Peptide (R00135, EC 3.4.11.5). Catalysed by proline iminopeptidase: C985_0024.
- D-Mannitol 1-phosphate <=> D-Fructose 6-phosphate. D-Mannitol 1-phosphate + NAD+ <=> D-Fructose 6-phosphate + NADH + H+ (R00758, EC 1.1.1.17). Catalysed by mannitol-1-phosphate 5-dehydrogenase: C985_0654.
- Nicotinamide-beta-riboside <=> Nicotinamide. Nicotinamide-beta-riboside + Orthophosphate <=> Nicotinamide + alpha-D-Ribose 1-phosphate (R02294, EC 2.4.2.1). Catalysed by purine-nucleoside phosphorylase: C985_0065.
- Nicotinamide D-ribonucleotide <=> NAD+. ATP + Nicotinamide D-ribonucleotide <=> Diphosphate + NAD+ (R00137, EC 2.7.7.18). Catalysed by nicotinate-nucleotide adenylyltransferase: C985_0342.
- Nicotinamide D-ribonucleotide <=> Nicotinamide. Nicotinamide D-ribonucleotide + Diphosphate <=> Nicotinamide + 5-Phospho-alpha-D-ribose 1-diphosphate (R01271, EC 2.4.2.12). Catalysed by nicotinamide phosphoribosyltransferase: C985_0047.
- Nicotinamide D-ribonucleotide <=> Nicotinate D-ribonucleotide. Nicotinamide D-ribonucleotide + H2O <=> Nicotinate D-ribonucleotide + Ammonia (R02322, EC 3.5.1.42). Catalysed by nicotinamide-nucleotide amidase: C985_0252.
- Deoxycytidine <=> Deoxyuridine. Deoxycytidine + H2O <=> Deoxyuridine + Ammonia (R02485, EC 3.5.4.5). Catalysed by cytidine deaminase: C985_0068.
- Deoxyuridine <=> dUMP. ATP + Deoxyuridine <=> ADP + dUMP (R02099, EC 2.7.1.21). Catalysed by thymidine kinase: C985_0044.
- Deoxyuridine <=> Uracil. Deoxyuridine + Orthophosphate <=> Uracil + 2-Deoxy-D-ribose 1-phosphate (R02484, EC 2.4.2.4, 2.4.2.1). Catalysed by thymidine phosphorylase: C985_0067; purine-nucleoside phosphorylase: C985_0065.
- Mannitol <=> D-Mannitol 1-phosphate. Protein N(pi)-phospho-L-histidine + Mannitol <=> Protein histidine + D-Mannitol 1-phosphate (R02704, EC 2.7.1.197). Catalysed by mannitol PTS system EIIA component: C985_0655; mannitol PTS system EIICBA or EIICB component: C985_0653.
- beta-D-Fructose 6-phosphate <=> alpha-D-Glucose 6-phosphate. alpha-D-Glucose 6-phosphate <=> beta-D-Fructose 6-phosphate (R02740, EC 5.3.1.9). Catalysed by glucose-6-phosphate isomerase: C985_0248.
- 2-Deoxy-D-ribose 5-phosphate <=> D-Glyceraldehyde 3-phosphate. 2-Deoxy-D-ribose 5-phosphate <=> D-Glyceraldehyde 3-phosphate + Acetaldehyde (R01066, EC 4.1.2.4). Catalysed by deoxyribose-phosphate aldolase: C985_0066.
- 3-Mercaptolactate <=> Mercaptopyruvate. 3-Mercaptolactate + NAD+ <=> Mercaptopyruvate + NADH + H+ (R03104, EC 1.1.1.27). Catalysed by L-lactate dehydrogenase: C985_0679.
- 2',3'-Cyclic AMP <=> 3'-AMP. 2',3'-Cyclic AMP + H2O <=> 3'-AMP (R03537, EC 3.1.4.16). Catalysed by 2',3'-cyclic-nucleotide 2'-phosphodiesterase: C985_0354.
- 2',3'-Cyclic UMP <=> 3'-UMP. 2',3'-Cyclic UMP + H2O <=> 3'-UMP (R03538, EC 3.1.4.16). Catalysed by 2',3'-cyclic-nucleotide 2'-phosphodiesterase: C985_0354.
- Carbamate <=> Carbamoyl phosphate. ATP + Carbamate <=> ADP + Carbamoyl phosphate (R01395, EC 2.7.2.2). Catalysed by carbamate kinase: C985_0312.
- D-Allose 6-phosphate <=> D-Allulose 6-phosphate (R09030, EC 5.3.1.6). Catalysed by ribose 5-phosphate isomerase B: C985_0600.
- L-Selenocysteine <=> L-Alanine + Hydrogen selenide. L-Selenocysteine + Reduced acceptor <=> Hydrogen selenide + L-Alanine + Acceptor (R03599, EC 4.4.1.16). Catalysed by cysteine desulfurase / selenocysteine lyase: C985_0495.
- Glutaminyl-tRNA <=> L-Glutamyl-tRNA(Gln). Glutaminyl-tRNA + L-Glutamate + Orthophosphate + ADP <=> L-Glutamyl-tRNA(Gln) + L-Glutamine + ATP + H2O (R03905, EC 6.3.5.7). Catalysed by aspartyl-tRNA(Asn)/glutamyl-tRNA(Gln) amidotransferase subunit A: C985_0235; aspartyl-tRNA(Asn)/glutamyl-tRNA(Gln) amidotransferase subunit B: C985_0236.
- L-Glutamyl-tRNA(Gln) <=> L-Glutamate. ATP + L-Glutamate + tRNA(Gln) <=> AMP + Diphosphate + L-Glutamyl-tRNA(Gln) (R03651, EC 6.1.1.24). Catalysed by nondiscriminating glutamyl-tRNA synthetase: C985_0683.
- 2',3'-Cyclic CMP <=> 3'-CMP. 2',3'-Cyclic CMP + H2O <=> 3'-CMP (R03929, EC 3.1.4.16). Catalysed by 2',3'-cyclic-nucleotide 2'-phosphodiesterase: C985_0354.
- L-Selenomethionine <=> Selenomethionyl-tRNA(Met). ATP + L-Selenomethionine + tRNA(Met) <=> AMP + Diphosphate + Selenomethionyl-tRNA(Met) (R04773, EC 6.1.1.10). Catalysed by methionyl-tRNA synthetase: C985_0025.
- 2',3'-Cyclic GMP <=> Guanosine 3'-phosphate. 2',3'-Cyclic GMP + H2O <=> Guanosine 3'-phosphate (R05135, EC 3.1.4.16). Catalysed by 2',3'-cyclic-nucleotide 2'-phosphodiesterase: C985_0354.
- (R)-Lipoate <=> Lipoyl-AMP. ATP + (R)-Lipoate <=> Diphosphate + Lipoyl-AMP (R07770, EC 6.3.1.20). Catalysed by lipoate---protein ligase: C985_0392.
- (R)-Lipoate <=> Enzyme N6-(lipoyl)lysine. ATP + (R)-Lipoate + [Lipoyl-carrier protein]-L-lysine <=> Protein N6-(lipoyl)lysine + AMP + Diphosphate (R11143, EC 6.3.1.20). Catalysed by lipoate---protein ligase: C985_0392.
- Acyl-[acyl-carrier protein] <=> Acyl phosphate. Acyl-[acyl-carrier protein] + Orthophosphate <=> Acyl phosphate + Acyl-carrier protein (R12240, EC 2.3.1.274). Catalysed by phosphate acyltransferase: C985_0556.
- (R)-Lipoate <=> Lipoylprotein. ATP + (R)-Lipoate + Glycine cleavage system H <=> Lipoylprotein + AMP + Diphosphate (R12433, EC 6.3.1.20). Catalysed by lipoate---protein ligase: C985_0392.
- Dihydrolipoate <=> Dihydrolipoyl-AMP. ATP + Dihydrolipoate <=> Dihydrolipoyl-AMP + Diphosphate (R12434). Catalysed by lipoate---protein ligase: C985_0392.

Other genes on the map:
- C985_0609: F-type H+-transporting ATPase subunit a [K02108]
- C985_0607: F-type H+-transporting ATPase subunit b [K02109]
- C985_0608: F-type H+-transporting ATPase subunit c [K02110]
- C985_0605: ATP F0F1 synthase subunit alpha [K02111; EC 7.1.2.2, 7.2.2.1]
- C985_0603: ATP F0F1 synthase subunit beta [K02112; EC 7.1.2.2, 7.2.2.1]
- C985_0606: F-type H+-transporting ATPase subunit delta [K02113]
- atpC (C985_0602): F-type H+-transporting ATPase subunit epsilon [K02114]
- C985_0604: F-type H+-transporting ATPase subunit gamma [K02115]

Modules complete in this genome:
- Glycolysis, core module involving three-carbon compounds (M00002)
- PRPP biosynthesis, ribose-5P => PRPP (M00005)
- F-type ATPase, prokaryotes and chloroplasts (M00157)
- Phosphate acetyltransferase-acetate kinase pathway, acetyl-CoA => acetate (M00579)
- Pyruvate oxidation, pyruvate => acetyl-CoA (M00307)
- UDP-Galf biosynthesis, UDP-Glc => UDP-Galf (M01004)
